# Triacylglycerol Metabolism TG(14:0/16:0/22:0) (SMP0006948, PW007806)

Organism: Saccharomyces cerevisiae
Category: Metabolite Pathway / Metabolic

## Description
A triglyceride (TG, triacylglycerol, TAG, or triacylglyceride) is an ester derived from glycerol and three fatty acids. The biosynthesis of triacylglycerol is localized to the endoplasmic reticulum membrane and starts with glycerol 3-phosphate reacting with acyl-CoA through a glycerol-3-phosphate O-acyltransferase resulting in the release of lysophosphatidic acid (LPA). This, in turn, reacts with an acyl-CoA through a lipase complex resulting in the release of CoA and phosphatidic acid. Phosphatidic acid reacts with water through a phosphatidic acid phosphohydrolase 1 resulting in the release of a phosphate and a diacylglycerol. This reaction can be reversed through a CTP-dependent diacylglycerol kinase. The diacylglycerol reacts in the endoplasmic reticulum with an acyl-CoA through a diacylglycerol O-acyltransferase resulting in the release of coenzyme A and a triacylglycerol. Triacylglycerol metabolism begins with a reaction with water through lipase resulting in the release of a fatty acid, hydrogen ion, and a diacylglycerol. Diacylglycerol then reacts with a lipase 3 resulting in the release of a fatty acid and a monoacylglycerol. Monoacylglycerol reacts with monoglyceride lipase resulting in the release of a fatty acid in glycerol.

## Proteins
Lipase 3 (TGL3, P40308); Lipase 2 (TGL2, P54857); Lipase 5 (TGL5, Q12043); Lipase 4 (TGL4, P36165); Diacylglycerol O-acyltransferase 1 (DGA1, Q08650); Sterol esterase TGL1 (TGL1, P34163); Monoglyceride lipase (YJU3, P28321); Glycerol-3-phosphate O-acyltransferase 2 (GPT2, P36148); Glycerol-3-phosphate O-acyltransferase 1 (SCT1, P32784); acyl-CoA:lyso-phospholipid acyltransferase (ALE1, Q08548); Probable 1-acyl-sn-glycerol-3-phosphate acyltransferase (SLC1, P33333); Lysophosphatidic acid:oleoyl-CoA acyltransferase 1 (LOA1, Q06508); glycerol-3-phosphate O-acyltransferase / dihydroxyacetone phosphate acyltransferase (GPT2, P36148); CTP-dependent diacylglycerol kinase 1 (DGK1, Q12382); Phosphatidic acid phosphohydrolase 1 (PAH1, P32567)

## Metabolites
CDP; Coenzyme A; Cytidine triphosphate; DG(14:0/22:0/0:0); Fatty Acid; Glycerol; Glycerol 3-phosphate; Hydrogen Ion; LPA(14:0/0:0); MG(16:0/0:0/0:0); PA(14:0/16:0); Palmitic acid; Phosphate; TG(14:0/16:0/22:0); Water; long-chain fatty acyl-CoA

## Steps
1. long-chain fatty acyl-CoA + Glycerol 3-phosphate => Coenzyme A + LPA(14:0/0:0); catalyst: Glycerol-3-phosphate O-acyltransferase (GPT2, SCT1); EC 2.3.1.15,2.3.1.42
2. long-chain fatty acyl-CoA + LPA(14:0/0:0) => Coenzyme A + PA(14:0/16:0); catalyst: oleoyl-CoA: lysophosphatidate acyltransferase (LOA1, ALE1, TGL4, SLC1, TGL5); EC 2.3.1.23,2.3.1.51
3. Water + PA(14:0/16:0) => DG(14:0/22:0/0:0) + Phosphate; catalyst: Phosphatidic acid phosphohydrolase 1 (PAH1); EC 3.1.3.4
4. DG(14:0/22:0/0:0) + long-chain fatty acyl-CoA => Coenzyme A + TG(14:0/16:0/22:0); catalyst: Diacylglycerol O-acyltransferase 1 (DGA1); EC 2.3.1.20,2.3.1.22
5. Water + TG(14:0/16:0/22:0) => DG(14:0/22:0/0:0) + Hydrogen Ion + Fatty Acid; catalyst: triacylglycerol lipase complex (TGL3, TGL4, TGL5, TGL1, TGL2); EC 3.1.1.13
6. DG(14:0/22:0/0:0) + Water => Palmitic acid + Hydrogen Ion + MG(16:0/0:0/0:0); catalyst: Lipase 3 (TGL3); EC 3.1.1.3
7. Water + MG(16:0/0:0/0:0) => Glycerol + Palmitic acid + Hydrogen Ion; catalyst: Monoglyceride lipase (YJU3); EC 3.1.1.23
8. DG(14:0/22:0/0:0) + MG(16:0/0:0/0:0) => TG(14:0/16:0/22:0)
9. DG(14:0/22:0/0:0) + Cytidine triphosphate => CDP + Hydrogen Ion + PA(14:0/16:0); catalyst: CTP-dependent diacylglycerol kinase 1 (DGK1); EC 2.7.1.174
10. long-chain fatty acyl-CoA + Glycerol 3-phosphate => Coenzyme A + LPA(14:0/0:0); catalyst: glycerol-3-phosphate O-acyltransferase / dihydroxyacetone phosphate acyltransferase (GPT2); EC 2.3.1.15,2.3.1.42

## References
PMID 10515935, PMID 16916618, PMID 16267052, PMID 22345606, PMID 11544256, PMID 8196765, PMID 24374639, PMID 7608137, PMID 1332308, PMID 9169874, PMID 8972579, PMID 8203164, PMID 8408076, PMID 9169867